Metabolic_model_2008_MOPS_glycerol_lb1000_GPR (medeirosfilho1/Integration-paeruginosa): ATP-driven transport
Organism: Pseudomonas aeruginosa PAO1
6 reactions and 22 genes.
The model file names no subsystems; reactions are grouped by the subsystem or pathway that their identifiers have in BiGG, VMH, KEGG or MetaCyc, so a group may be only a fragment of its pathway.

1. L-arginine transport via ABC system (ARGabc), EC 3.6.3.21
   ATP [cytosol] + H2O [cytosol] + L-Arginine [extracellular] → ADP [cytosol] + L-Arginine [cytosol] + H+ [cytosol] + Phosphate [cytosol]
   Genes: aotJ and aotQ and aotM and aotP or PA1256 and PA1257 and PA1258 and PA1260 or PA5152 and PA5153 and PA5154 and PA5155

2. L-asparagine transport via ABC system (ASNabc)
   ATP [cytosol] + H2O [cytosol] + L-Asparagine [extracellular] → ADP [cytosol] + L-Asparagine [cytosol] + H+ [cytosol] + Phosphate [cytosol]
   Genes: PA3858

3. L-lysine transport via ABC system (LYSabc), EC 3.6.3.21
   ATP [cytosol] + H2O [cytosol] + L-Lysine [extracellular] → ADP [cytosol] + H+ [cytosol] + L-Lysine [cytosol] + Phosphate [cytosol]
   Genes: PA1256 and PA1257 and PA1258 and PA1260 or PA1257 and PA1258 and PA1260 and PA5074

4. nitrate transport via ABC system (NO3abc)
   ATP [cytosol] + H2O [cytosol] + Nitrate [extracellular] → ADP [cytosol] + H+ [cytosol] + Nitrate [cytosol] + Phosphate [cytosol]
   Genes: PA2327 and PA2328 and PA2329

5. L-Serine transport via ABC system (SERabc)
   ATP [cytosol] + H2O [cytosol] + L-Serine [extracellular] → ADP [cytosol] + H+ [cytosol] + Phosphate [cytosol] + L-Serine [cytosol]

6. L-threonine transport via ABC system (THRabc)
   ATP [cytosol] + H2O [cytosol] + L-Threonine [extracellular] → ADP [cytosol] + H+ [cytosol] + Phosphate [cytosol] + L-Threonine [cytosol]
   Genes: braG and braF and braE and braD and braC